Reactions with no subsystem in Massiliomicrobiota timonensis (metagenomic species pangenome msp_0877) (part 2 of 3)
Subsystem of Gut microbiome atlas model msp_0877, a genome-scale metabolic model of Massiliomicrobiota timonensis (metagenomic species pangenome msp_0877). It holds 478 reactions.

reaction | equation | compartment | EC | gene rule | PMID
Lysophospholipase L1 (2-acylglycerophosphotidate, n-C18:1) (periplasm) | H2O + 1-octadec-11-enoyl-sn-glycerol 3-phosphate → H+ + Glycerol-3-phosphate + octadecenoate | cytosol | 3.1.1.5 | - | -
glycerol-3-phosphate acyltransferase (C14:0) | Glycerol-3-phosphate + Myristoyl-ACP → ACP + 1-tetradecanoyl-sn-glycerol 3-phosphate | cytosol | 2.3.1.15 | - | -
Lysophospholipase L1 (2-acylglycerophosphotidate, n-C14:0) (periplasm) | H2O + 1-tetradecanoyl-sn-glycerol 3-phosphate → H+ + Glycerol-3-phosphate + Myristic acid | cytosol | 3.1.1.5 | - | -
glycerol-3-phosphate acyltransferase (C16:0) | Glycerol-3-phosphate + Palmitoyl-ACP → ACP + 1-hexadecanoyl-sn-glycerol 3-phosphate | cytosol | 2.3.1.15 | - | -
1-hexadecanoyl-sn-glycerol 3-phosphate O-acyltransferase (n-C16:0) | Palmitoyl-ACP + 1-hexadecanoyl-sn-glycerol 3-phosphate → ACP + 1,2-dihexadecanoyl-sn-glycerol 3-phosphate | cytosol | 2.3.1.51 | - | -
Phosphatidate phosphatase (n-C16:0) | H2O + 1,2-dihexadecanoyl-sn-glycerol 3-phosphate → Phosphate + H+ + 1,2-Diacyl-sn-glycerol dihexadecanoyl | cytosol | 3.1.3.4 | - | -
diacylglycerol kinase (n-C16:0) | ATP + 1,2-Diacyl-sn-glycerol dihexadecanoyl → ADP + 1,2-dihexadecanoyl-sn-glycerol 3-phosphate | cytosol | 2.7.1.107 | - | -
Lysophospholipase L1 (2-acylglycerophosphotidate, n-C16:0) (periplasm) | H2O + 1-hexadecanoyl-sn-glycerol 3-phosphate → H+ + Glycerol-3-phosphate + Palmitate | cytosol | 3.1.1.5 | - | -
glycerol-3-phosphate acyltransferase (C16:1) | Glycerol-3-phosphate + Hexadecenoyl-ACP → ACP + 1-hexadec-9-enoyl-sn-glycerol 3-phosphate | cytosol | 2.3.1.15 | - | -
1-hexadec-7-enoyl-sn-glycerol 3-phosphate O-acyltransferase (n-C16:1) | Hexadecenoyl-ACP + 1-hexadec-9-enoyl-sn-glycerol 3-phosphate → ACP + 1,2-dihexadec-9-enoyl-sn-glycerol 3-phosphate | cytosol | 2.3.1.51 | - | -
Phosphatidate phosphatase (n-C16:1) | H2O + 1,2-dihexadec-9-enoyl-sn-glycerol 3-phosphate → Phosphate + H+ + 1,2-Diacyl-sn-glycerol dihexadec-9-enoyl | cytosol | 3.1.3.4 | - | -
diacylglycerol kinase (n-C16:1) | ATP + 1,2-Diacyl-sn-glycerol dihexadec-9-enoyl → ADP + 1,2-dihexadec-9-enoyl-sn-glycerol 3-phosphate | cytosol | 2.7.1.107 | - | -
Lysophospholipase L1 (2-acylglycerophosphotidate, n-C16:1) (periplasm) | H2O + 1-hexadec-9-enoyl-sn-glycerol 3-phosphate → H+ + Glycerol-3-phosphate + hexadecenoate | cytosol | 3.1.1.5 | - | -
glycerol-3-phosphate acyltransferase (C18:0) | Glycerol-3-phosphate + Octadecanoyl-ACP → ACP + 1-octadecanoyl-sn-glycerol 3-phosphate | cytosol | 2.3.1.15 | - | -
1-octadecanoyl-sn-glycerol 3-phosphate O-acyltransferase (n-C18:0) | Octadecanoyl-ACP + 1-octadecanoyl-sn-glycerol 3-phosphate → ACP + 1,2-dioctadecanoyl-sn-glycerol 3-phosphate | cytosol | 2.3.1.51 | - | -
Phosphatidate phosphatase (n-C18:0) | H2O + 1,2-dioctadecanoyl-sn-glycerol 3-phosphate → Phosphate + H+ + 1,2-Diacyl-sn-glycerol dioctadecanoyl | cytosol | 3.1.3.4 | - | -
diacylglycerol kinase (n-C18:0) | ATP + 1,2-Diacyl-sn-glycerol dioctadecanoyl → ADP + 1,2-dioctadecanoyl-sn-glycerol 3-phosphate | cytosol | 2.7.1.107 | - | -
Lysophospholipase L1 (2-acylglycerophosphotidate, n-C18:0) (periplasm) | H2O + 1-octadecanoyl-sn-glycerol 3-phosphate → H+ + Glycerol-3-phosphate + ocdca | cytosol | 3.1.1.5 | - | -
palmitoyl-glycerol-3-phosphate O-acyltransferase | Glycerol-3-phosphate + Palmitoyl-CoA → CoA + 1-hexadecanoyl-sn-glycerol 3-phosphate | cytosol | 2.3.1.15 | - | -
palmitoyl-1-acylglycerol-3-phosphate O-acyltransferase | Palmitoyl-CoA + 1-hexadecanoyl-sn-glycerol 3-phosphate → CoA + 1,2-dihexadecanoyl-sn-glycerol 3-phosphate | cytosol | 2.3.1.51 | - | -
isoheptadecanoyl-glycerol-3-phosphate O-acyltransferase | Glycerol-3-phosphate + fa11coa → CoA + 1-isoheptadecanoyl-sn-glycerol 3-phosphate | cytosol | 2.3.1.15 | - | -
isoheptadecanoyl-1-acylglycerol-3-phosphate O-acyltransferase | fa11coa + 1-isoheptadecanoyl-sn-glycerol 3-phosphate → CoA + 1,2-diisoheptadecanoyl-sn-glycerol 3-phosphate | cytosol | 2.3.1.51 | - | -
isoheptadecanoyl-phosphatidic acid phosphatase | H2O + 1,2-diisoheptadecanoyl-sn-glycerol 3-phosphate → Phosphate + H+ + 1,2-Diisoheptadecanoyl-sn-glycerol | cytosol | 3.1.3.4 | - | -
isoheptadecanoyl-Diacylglycerol kinase | ATP + 1,2-Diisoheptadecanoyl-sn-glycerol → ADP + 1,2-diisoheptadecanoyl-sn-glycerol 3-phosphate | cytosol | 2.7.1.107 | - | -
anteisoheptadecanoyl-glycerol-3-phosphate O-acyltransferase | Glycerol-3-phosphate + fa12coa → CoA + 1-anteisoheptadecanoyl-sn-glycerol 3-phosphate | cytosol | 2.3.1.15 | - | -
anteisoheptadecanoyl-1-acylglycerol-3-phosphate O-acyltransferase | fa12coa + 1-anteisoheptadecanoyl-sn-glycerol 3-phosphate → CoA + 1,2-dianteisoheptadecanoyl-sn-glycerol 3-phosphate | cytosol | 2.3.1.51 | - | -
anteisoheptadecanoyl-phosphatidic acid phosphatase | H2O + 1,2-dianteisoheptadecanoyl-sn-glycerol 3-phosphate → Phosphate + H+ + 1,2-Dianteisoheptadecanoyl-sn-glycerol | cytosol | 3.1.3.4 | - | -
anteisoheptadecanoyl-Diacylglycerol kinase | ATP + 1,2-Dianteisoheptadecanoyl-sn-glycerol → ADP + 1,2-dianteisoheptadecanoyl-sn-glycerol 3-phosphate | cytosol | 2.7.1.107 | - | -
isotetradecanoyl-glycerol-3-phosphate O-acyltransferase | Glycerol-3-phosphate + fa1coa → CoA + 1-isotetradecanoyl-sn-glycerol 3-phosphate | cytosol | 2.3.1.15 | - | -
isotetradecanoyl-1-acylglycerol-3-phosphate O-acyltransferase | fa1coa + 1-isotetradecanoyl-sn-glycerol 3-phosphate → CoA + 1,2-diisotetradecanoyl-sn-glycerol 3-phosphate | cytosol | 2.3.1.51 | - | -
isotetradecanoyl-phosphatidic acid phosphatase | H2O + 1,2-diisotetradecanoyl-sn-glycerol 3-phosphate → Phosphate + H+ + 1,2-Diisotetradecanoyl-sn-glycerol | cytosol | 3.1.3.4 | - | -
isotetradecanoyl-Diacylglycerol kinase | ATP + 1,2-Diisotetradecanoyl-sn-glycerol → ADP + 1,2-diisotetradecanoyl-sn-glycerol 3-phosphate | cytosol | 2.7.1.107 | - | -
isopentadecanoyl-glycerol-3-phosphate O-acyltransferase | Glycerol-3-phosphate + fa3coa → CoA + 1-isopentadecanoyl-sn-glycerol 3-phosphate | cytosol | 2.3.1.15 | - | -
isopentadecanoyl-1-acylglycerol-3-phosphate O-acyltransferase | fa3coa + 1-isopentadecanoyl-sn-glycerol 3-phosphate → CoA + 1,2-diisopentadecanoyl-sn-glycerol 3-phosphate | cytosol | 2.3.1.51 | - | -
isopentadecanoyl-phosphatidic acid phosphatase | H2O + 1,2-diisopentadecanoyl-sn-glycerol 3-phosphate → Phosphate + H+ + 1,2-Diisopentadecanoyl-sn-glycerol | cytosol | 3.1.3.4 | - | -
isopentadecanoyl-Diacylglycerol kinase | ATP + 1,2-Diisopentadecanoyl-sn-glycerol → ADP + 1,2-diisopentadecanoyl-sn-glycerol 3-phosphate | cytosol | 2.7.1.107 | - | -
anteisopentadecanoyl-glycerol-3-phosphate O-acyltransferase | Glycerol-3-phosphate + fa4coa → CoA + 1-anteisopentadecanoyl-sn-glycerol 3-phosphate | cytosol | 2.3.1.15 | - | -
anteisopentadecanoyl-1-acylglycerol-3-phosphate O-acyltransferase | fa4coa + 1-anteisopentadecanoyl-sn-glycerol 3-phosphate → CoA + 1,2-dianteisopentadecanoyl-sn-glycerol 3-phosphate | cytosol | 2.3.1.51 | - | -
anteisopentadecanoyl-phosphatidic acid phosphatase | H2O + 1,2-dianteisopentadecanoyl-sn-glycerol 3-phosphate → Phosphate + H+ + 1,2-Dianteisopentadecanoyl-sn-glycerol | cytosol | 3.1.3.4 | - | -
anteisopentadecanoyl-Diacylglycerol kinase | ATP + 1,2-Dianteisopentadecanoyl-sn-glycerol → ADP + 1,2-dianteisopentadecanoyl-sn-glycerol 3-phosphate | cytosol | 2.7.1.107 | - | -
isohexadecanoyl-glycerol-3-phosphate O-acyltransferase | Glycerol-3-phosphate + fa6coa → CoA + 1-isohexadecanoyl-sn-glycerol 3-phosphate | cytosol | 2.3.1.15 | - | -
isohexadecanoyl-1-acylglycerol-3-phosphate O-acyltransferase | fa6coa + 1-isohexadecanoyl-sn-glycerol 3-phosphate → CoA + 1,2-diisohexadecanoyl-sn-glycerol 3-phosphate | cytosol | 2.3.1.51 | - | -
isohexadecanoyl-phosphatidic acid phosphatase | H2O + 1,2-diisohexadecanoyl-sn-glycerol 3-phosphate → Phosphate + H+ + 1,2-Diisohexadecanoyl-sn-glycerol | cytosol | 3.1.3.4 | - | -
isohexadecanoyl-Diacylglycerol kinase | ATP + 1,2-Diisohexadecanoyl-sn-glycerol → ADP + 1,2-diisohexadecanoyl-sn-glycerol 3-phosphate | cytosol | 2.7.1.107 | - | -
fatty-acid-CoA ligase (octadecanoate transport via vectoral Co-A coupling) | ATP + CoA + H+ + ocdca → PPi + AMP + strcoa | cytosol | 6.2.1.3 | - | -
stearoyl-1-acylglycerol-3-phosphate O-acyltransferase | strcoa + 1-octadecanoyl-sn-glycerol 3-phosphate → CoA + 1,2-dioctadecanoyl-sn-glycerol 3-phosphate | cytosol | 2.3.1.51 | - | -
fatty-acid-CoA ligase (hexadecenoate transport via vectoral Co-A coupling) | ATP + CoA + H+ + hexadecenoate → PPi + AMP + Hexadecenoyl-CoA | cytosol | 6.2.1.3 | - | -
myristoyl-1-acylglycerol-3-phosphate O-acyltransferase | Myristoyl-CoA + 1-tetradecanoyl-sn-glycerol 3-phosphate → CoA + 1,2-ditetradecanoyl-sn-glycerol 3-phosphate | cytosol | 2.3.1.51 | - | -
Phosphatidate phosphatase (n-C14:0) | H2O + 1,2-ditetradecanoyl-sn-glycerol 3-phosphate → Phosphate + H+ + 1,2-Diacyl-sn-glycerol ditetradecanoyl | cytosol | 3.1.3.4 | - | -
diacylglycerol kinase (n-C14:0) | ATP + 1,2-Diacyl-sn-glycerol ditetradecanoyl → ADP + 1,2-ditetradecanoyl-sn-glycerol 3-phosphate | cytosol | 2.7.1.107 | - | -
fatty-acid-CoA ligase (octadecenoate transport via vectoral Co-A coupling) | ATP + CoA + H+ + octadecenoate → PPi + AMP + Octadecenoyl-CoA | cytosol | 6.2.1.3 | - | -
Lysophospholipase L1 (2-acylglycerophosphotidate, n-C14:1) (periplasm) | H2O + 1-tetradec-7-enoyl-sn-glycerol 3-phosphate → H+ + Glycerol-3-phosphate + tetradecenoate | cytosol | 3.1.1.5 | - | -
fatty-acid-CoA ligase (tetradecenoate transport via vectoral Co-A coupling) | ATP + CoA + H+ + tetradecenoate → PPi + AMP + Tetradecenoyl-CoA | cytosol | 6.2.1.3 | - | -
Phosphatidate phosphatase (n-C18:1) | H2O + 1,2-dioctadec-11-enoyl-sn-glycerol 3-phosphate → Phosphate + H+ + 1,2-Diacyl-sn-glycerol dioctadec-11-enoyl | cytosol | 3.1.3.4 | - | -
diacylglycerol kinase (n-C18:1) | ATP + 1,2-Diacyl-sn-glycerol dioctadec-11-enoyl → ADP + 1,2-dioctadec-11-enoyl-sn-glycerol 3-phosphate | cytosol | 2.7.1.107 | - | -
Phosphatidate phosphatase (n-C14:1) | H2O + 1,2-ditetradec-7-enoyl-sn-glycerol 3-phosphate → Phosphate + H+ + 1,2-Diacyl-sn-glycerol ditetradec-7-enoyl | cytosol | 3.1.3.4 | - | -
diacylglycerol kinase (n-C14:1) | ATP + 1,2-Diacyl-sn-glycerol ditetradec-7-enoyl → ADP + 1,2-ditetradec-7-enoyl-sn-glycerol 3-phosphate | cytosol | 2.7.1.107 | - | -
1-tetradecanoyl-sn-glycerol 3-phosphate O-acyltransferase (n-C12:0) | Dodecanoyl-ACP + 1-dodecanoyl-sn-glycerol 3-phosphate → ACP + 1,2-didodecanoyl-sn-glycerol 3-phosphate | cytosol | 2.3.1.51 | - | -
Phosphatidate phosphatase (n-C12:0) | H2O + 1,2-didodecanoyl-sn-glycerol 3-phosphate → Phosphate + H+ + 1,2-Diacyl-sn-glycerol didodecanoyl | cytosol | 3.1.3.4 | - | -
diacylglycerol kinase (n-C12:0) | ATP + 1,2-Diacyl-sn-glycerol didodecanoyl → ADP + 1,2-didodecanoyl-sn-glycerol 3-phosphate | cytosol | 2.7.1.107 | - | -
Lysophospholipase L1 (2-acylglycerophosphotidate, n-C12:0) (periplasm) | H2O + 1-dodecanoyl-sn-glycerol 3-phosphate → H+ + Glycerol-3-phosphate + ddca | cytosol | 3.1.1.5 | - | -
fatty-acid-CoA ligase (dodecanoate transport via vectoral Co-A coupling) | ATP + CoA + H+ + ddca → PPi + AMP + Lauroyl-CoA | cytosol | 6.2.1.3 | - | -
sn-Glycero-3-phospho-1-inositol glycerophosphohydrolase | H2O + sn-glycero-3-Phospho-1-inositol → Glycerol-3-phosphate + L-Inositol | cytosol | 3.1.4.44, 3.1.4.46 | - | -
5-Methyltetrahyfrofolate:(acceptor) oxidoreductase | 5-10-Methylenetetrahydrofolate + FADH2 ⇌ FAD + 5-Methyltetrahydrofolate | cytosol | 1.5.1.20, 1.7.99.5 | - | -
S-(5-deoxy-D-ribos-5-yl)-L-homocysteine homocysteine-lyase | H2O + S-Ribosylhomocysteine → D-Ribose + Homocysteine | cytosol | 4.4.1.21 | - | -
citrate hydro-lyase | Citrate ⇌ Isocitrate | cytosol | 4.2.1.3 | - | -
ATP:cellobiose 6-phosphotransferase | ATP + CELB → ADP + cellobiose 6-phoshate | cytosol | 2.7.1.85 | - | -
6-Phospho-beta-D-glucosyl-(1,4)-D-gluxose glucohydrolase | H2O + cellobiose 6-phoshate → D-Glucose + D-glucose-6-phosphate | cytosol | 3.2.1.86 | - | -
Amylomaltase (maltohexaose) | Maltose + Maltohexaose ⇌ D-Glucose + Maltoheptaose | cytosol | 2.4.1.25 | - | -
Glucokinase | ATP + D-Glucose → ADP + beta-D-Glucose 6-phosphate | cytosol | 2.7.1.2 | - | -
beta-glucosidase (methyl-alpha-D-glucoside) | H2O + alpha-Methyl-D-glucoside ⇌ D-Glucose + Methanol | cytosol | 3.2.1.21 | - | -
beta-glucosidase | H2O + beta-Methylglucoside ⇌ D-Glucose + Methanol | cytosol | 3.2.1.21 | - | -
Protein-L-glutamate-O4-methyl-ester acylhydrolase | H2O + Protein glutamate methyl ester ⇌ H+ + Methanol + Protein glutamate | cytosol | 3.1.1.61 | - | -
S-Adenosyl-L-methionine:protein-L-glutamate O-methyltransferase | S-Adenosyl-L-methionine + Protein glutamate → S-Adenosyl-homocysteine + Protein glutamate methyl ester | cytosol | 2.1.1.80 | - | -
rxn11511 | H2O + Fructoselysine 6-phosphate ⇌ L-Lysine + D-glucose-6-phosphate | cytosol | 3.5.-.- | - | -
Lysyl-tRNA synthetase | ATP + L-Lysine + H+ + tRNA(Lys) → PPi + AMP + L-Lysine-tRNA (Lys) | cytosol | 6.1.1.6 | - | -
Lactose 6-phosphate galactohydrolase | H2O + Lactose-6-phosphate → Phosphate + H+ + LACT | cytosol | 3.2.1.23 | - | -
Lactose galactohydrolase | H2O + LACT → D-Glucose + Galactose | cytosol | 3.2.1.108, 3.2.1.23 | - | -
aldose-1-epimerase | beta D-Galactose ⇌ Galactose | cytosol | 5.1.3.3 | - | -
butanoate:NAD+ delta2-oxidoreductase | NADH + H+ + 2-Butenoate → NAD + Butyrate | cytosol | 1.3.1.31 | - | -
Isomaltose 6-alpha-D-glucanohydrolase | H2O + Brachiose → 2 D-Glucose | cytosol | 3.2.1.10 | - | -
3-Hydroxy-2-methylpropanoate:NAD+ oxidoreductase | NADH + H+ + 3-Oxo-2-methylpropanoate → NAD + 3-Hydroxyisobutyrate | cytosol | 1.1.1.31, 1.1.1.35 | - | -
Pyrimidine-nucleoside:orthophosphate alpha-D-ribosyltransferase | Phosphate + N-D-Ribosylpyrimidine ⇌ Pyrimidine + Ribose 1-phosphate | cytosol | 2.4.2.2 | - | -
Purine nucleoside:orthophosphate ribosyltransferase | Phosphate + H+ + Nebularine ⇌ Purine + Ribose 1-phosphate | cytosol | 2.4.2.1 | - | -
Shikimate:NADP+ 5-oxidoreductase | NADPH + H+ + 5-Dehydroshikimate → NADP + Shikimate | cytosol | 1.1.1.25 | - | -
Cyclopentanol:NAD+ oxidoreductase | NADH + H+ + Cyclopentanone → NAD + Cyclopentanol | cytosol | 1.1.1.163 | - | -
2-Propyn-1-al:NAD+ oxidoreductase | H2O + NAD + 2-Propyn-1-al → NADH + 2 H+ + Propynoate | cytosol | 1.2.1.3 | - | -
dTDPglucose 4-epimerase | dTDPglucose ⇌ dTDP-galactose | cytosol | 5.1.3.2 | - | -
2-Acetolactate methylmutase | 2-Oxo-3-hydroxyisovalerate → ALCTT | cytosol | 5.4.99.3, 1.1.1.86 | - | -
3'-Ribonucleotide phosphohydrolase | H2O + 3'-Ribonucleotide → Phosphate + H+ + Ribonucleoside | cytosol | 3.1.3.6 | - | -
(2R,3S)-2,3-dimethylmalate hydro-lyase (dimethylmaleate-forming) | (2R,3S)-2,3-Dimethylmalate ⇌ H2O + Dimethylmaleic acid | cytosol | 4.2.1.85 | - | -
Nucleoside-2',3'-cyclic-phosphate 3'-nucleotidohydrolase | H2O + 2',3'-Cyclic nucleotide → Nucleoside 3'-phosphate | cytosol | 3.1.4.16 | - | -
Galactosylglycerol galactohydrolase | H2O + Galactosylglycerol → Glycerol + Galactose | cytosol | 3.2.1.23 | - | -
(S,S)-Butane-2,3-diol:NAD+ oxidoreductase | NAD + (S,S)-2,3-Butanediol ⇌ NADH + H+ + (S)-Acetoin | cytosol | 1.1.1.76 | - | -
Digalactosylceramide galactohydrolase | H2O + Digalactosylceramide → Galactose + Cerebroside | cytosol | 3.2.1.22 | - | -
Trihexosylceramide N-acetylhexosaminohydrolase | H2O + Globoside → N-Acetyl-D-chondrosamine + Trihexosylceramide | cytosol | 3.2.1.52 | - | -
3-Phospho-D-erythronate hydro-lyase | 3-Phospho-D-erythronate ⇌ H2O + Phosphoenol-4-deoxy-3-tetrulosonate | cytosol | 4.2.1.11 | - | -
(S)-4-Amino-5-oxopentanoate:NADP+ 5-oxidoreductase | NADP + Phosphate + L-Glutamate1-semialdehyde ⇌ NADPH + L-Glutamyl 1-phosphate | cytosol | 1.2.1.41 | - | -
Androstan-3alpha,17beta-diol:NAD+ oxidoreductase | NADH + H+ + Androstanolone → NAD + Androstan-3alpha,17beta-diol | cytosol | 1.1.1.53 | - | -
Glycodeoxycholate amidohydrolase | H2O + Glycodeoxycholate ⇌ Glycine + Deoxycholate | cytosol | 3.5.1.24 | - | -
Succinyl-CoA:glycine C-succinyl-transferase(decarboxylating) | Glycine + Succinyl-CoA ⇌ CoA + 2-Amino-3-oxoadipate | cytosol | 2.3.1.37 | - | -
Succinyl-CoA:glycine C-succinyl-transferase(decarboxylating) | H+ + 2-Amino-3-oxoadipate → CO2 + 5-Aminolevulinate | cytosol | 2.3.1.37 | - | -
Taurodeoxycholate amidohydrolase | H2O + Taurodeoxycholate ⇌ Taurine + Deoxycholate | cytosol | 3.5.1.24 | - | -
1-(1-Alkenyl)-sn-glycero-3-phosphocholine acylhydrolase | H2O + 1-Alkenylglycerophosphocholine → H+ + Glycerophosphocholine + Alkenate | cytosol | 3.1.1.5 | - | -
rxn03282 | NAD + 5beta-Cholestane-3alpha,7alpha,26-triol ⇌ NADH + H+ + 3alpha,7alpha-Dihydroxy-5beta-cholestan-26-al | cytosol | 1.1.1.1 | - | -
3alpha,7alpha-Dihydroxy-5beta-cholestan-26-al:NAD+ oxidoreductase | H2O + NAD + 3alpha,7alpha-Dihydroxy-5beta-cholestan-26-al → NADH + 2 H+ + 3alpha,7alpha-Dihydroxy-5beta-cholestanate | cytosol | 1.2.1.3 | - | -
Bilirubin beta-diglucuronide glucuronosohydrolase | 2 H2O + 4 H+ + Bilirubin-bisglucuronoside → 2 Glucuronate + D-Urobilinogen | cytosol | 3.2.1.31 | - | -
Bilirubin beta-diglucuronide glucuronosohydrolase | 2 H2O + 6 H+ + Bilirubin-bisglucuronoside + Donor ⇌ 2 Glucuronate + D-Urobilinogen + Oxidized donor | cytosol | 1.-.-.-, 3.2.1.31 | - | -
Undecaprenyl-diphospho-N-acetylmuramoyl-(N-acetylglucosamine)- | ATP + NH3 + Undecaprenyl-diphospho-N-acetylmuramoyl--N-acetylglucosamine-L-ala-D-glu-meso-2-6-diaminopimeloyl-D-ala-D-ala → ADP + Phosphate + H+ + Undecaprenyl-diphospho-N-acetylmuramoyl-(N-acetylglucosamine)-L-alanyl-D-glutaminyl-meso-2,6-diaminopimeloyl-D-alanyl-D-alanine | cytosol | 6.3.1.2 | - | -
Gal-beta1->3GalNAc-beta1->4Gal-beta1->4Glc-beta1->1'Cer | H2O + GA1 → Galactose + GA2 | cytosol | 3.2.1.23 | - | -
beta-D-Galactosyl-1,4-beta-D-glucosylceramide | H2O + GA2 → N-Acetyl-D-chondrosamine + LacCer | cytosol | 3.2.1.52 | - | -
Acylneuraminyl hydrolase | H2O + GQ1 → Neu5Ac + GT1b | cytosol | 3.2.1.18 | - | -
rxn03467 | H2O + GT1b → Neu5Ac + GD1b | cytosol | 3.2.1.18 | - | -
rxn03548 | trans-3-Chloro-2-propene-1-ol → 2 H+ + 3-Chloroallyl aldehyde | cytosol | 1.1.1.1 | - | -
ADPglucose:sn-glycerol-3-phosphate 2-beta-D-glucosyltransferase | H2O + 3-Chloroallyl aldehyde → 3 H+ + cis-3-Chloroacrylic acid | cytosol | 1.2.1.3 | - | -
rxn03549 | cis-3-Chloro-2-propene-1-ol → 2 H+ + 3-Chloroallyl aldehyde | cytosol | 1.1.1.1 | - | -
beta-D-Galactopyranosyl-(13)-N-acetyl-D-hexosamine:phosphate | Phosphate + H+ + Lacto-N-biose ⇌ N-Acetyl-D-glucosamine + D-Galactose 1-phosphate | cytosol | 2.4.1.211 | - | -
D-galactose 1-phosphatase | H2O + D-Galactose 1-phosphate → Phosphate + H+ + Galactose | cytosol | 3.1.3.10 | - | -
trans-hexaprenyltranstransferase | Isopentenyldiphosphate + all-trans-Hexaprenyl diphosphate → PPi + all-trans-Heptaprenyl diphosphate | cytosol | 2.5.1.30 | - | -
(R)-2-Hydroxyacid:NADP+ oxidoreductase | NADP + (S)-3-Sulfolactate ⇌ NADPH + H+ + 3-Sulfopyruvate | cytosol | 1.1.1.272 | - | -
3-sulfolactate:NAD+ oxidoreductase | NADH + H+ + 3-Sulfopyruvate ⇌ NAD + 3-Sulfolactate | cytosol | 1.1.1.272 | - | -
ferreirin:NADP+ oxidoreductase | NADPH + H+ + Dehydroferreirin ⇌ NADP + Ferreirin | cytosol | 1.3.1.45 | - | -
L-aspartate:NAD+ oxidoreductase (deaminating) | NADH + NH3 + Oxaloacetate + H+ → H2O + NAD + L-Aspartate | cytosol | 1.4.1.21 | - | -
L-aspartate:NADP+ oxidoreductase (deaminating) | NADPH + NH3 + Oxaloacetate + H+ → H2O + NADP + L-Aspartate | cytosol | 1.4.1.21 | - | -
CoA:NADP+ oxidoreductase | NADPH + H+ + CoA-disulfide → NADP + 2 CoA | cytosol | 1.8.1.14 | - | -
di-trans,poly-cis-decaprenyl-diphosphate:isopentenyl-diphosphate | Isopentenyldiphosphate + all trans Decaprenyl diphosphate → PPi + Bactoprenyl diphosphate | cytosol | 2.5.1.31 | - | -
murein polymerizing transglycosylase 2 (three linked units) | Undecaprenyl-diphospho-N-acetylmuramoyl--N-acetylglucosamine-L-ala-D-glu-meso-2-6-diaminopimeloyl-D-ala-D-ala + two linked disacharide pentapeptide murein units (uncrosslinked, middle of chain) ⇌ Bactoprenyl diphosphate + three linked disacharide pentapeptide murein units (uncrosslinked, middle of chain) | cytosol | - | - | -
murein crosslinking transpeptidase 1A:(A2pm->D-ala) (periplasm) | three linked disacharide pentapeptide murein units (uncrosslinked, middle of chain) ⇌ 2 D-Alanine + three disacharide linked murein units (pentapeptide crosslinked tetrapeptide (A2pm->D-ala) tetrapeptide corsslinked tetrapeptide (A2pm->D-ala)) (middle of chain) | cytosol | - | - | -
murein D,D-carboxypeptidase (murein5px4p) (periplasm) | H2O + two disacharide linked murein units, pentapeptide crosslinked tetrapeptide (A2pm->D-ala) (middle of chain) ⇌ D-Alanine + two disacharide linked murein units, tetrapeptide corsslinked tetrapeptide (A2pm->D-ala) (middle of chain) | cytosol | 3.4.16.4 | - | -
murein D,D-carboxypeptidase (murein5px4px4p) (periplasm) | H2O + three disacharide linked murein units (pentapeptide crosslinked tetrapeptide (A2pm->D-ala) tetrapeptide corsslinked tetrapeptide (A2pm->D-ala)) (middle of chain) ⇌ D-Alanine + three disacharide linked murein units (tetrapeptide crosslinked tetrapeptide (A2pm->D-ala) & tetrapeptide corsslinked tetrapeptide (A2pm->D-ala)) (middle of chain) | cytosol | 3.4.16.4 | - | -
murein D,D-carboxypeptidase (murein5p5p) (periplasm) | H2O + two linked disacharide pentapeptide murein units (uncrosslinked, middle of chain) ⇌ D-Alanine + two linked disacharide pentapeptide and tetrapeptide murein units (uncrosslinked, middle of chain) | cytosol | 3.4.16.4 | - | -
murein D,D-carboxypeptidase (murein5p4p) (periplasm) | H2O + two linked disacharide pentapeptide and tetrapeptide murein units (uncrosslinked, middle of chain) ⇌ D-Alanine + two linked disacharide tetrapeptide murein units (uncrosslinked, middle of chain) | cytosol | 3.4.16.4 | - | -
murein D,D-carboxypeptidase (murein5p3p) (periplasm) | H2O + two linked disacharide pentapeptide and tripeptide murein units (uncrosslinked, middle of chain) ⇌ D-Alanine + two linked disacharide tetrapeptide and tripeptide murein units (uncrosslinked, middle of chain) | cytosol | 3.4.16.4 | - | -
murein L,D-carboxypeptidase (murein4p3p) (periplasm) | H2O + two linked disacharide tetrapeptide and tripeptide murein units (uncrosslinked, middle of chain) ⇌ D-Alanine + two linked disacharide tripeptide murein units (uncrosslinked, middle of chain) | cytosol | 3.4.17.13 | - | -
D-alanine-poly(phosphoribitol) ligase | 45 ATP + 45 D-Alanine + Prenol-45n teichoic acid → 45 PPi + 45 AMP + Prenol-45n teichoic acid-alanine substituted | cytosol | 6.1.1.13 | - | -
Teichoic acid (D-alanine substituted) export | Prenol-45n teichoic acid-alanine substituted + Peptidoglycan polymer (n-1 subunits) → Undecaprenylphosphate + glycerol teichoic acid (n=45), linked, D-ala substituted | cytosol | 3.6.3.40 | - | -
murein D,D-endopeptidase (murein5px4p) (periplasm) | H2O + two disacharide linked murein units, pentapeptide crosslinked tetrapeptide (A2pm->D-ala) (middle of chain) ⇌ two linked disacharide pentapeptide and tetrapeptide murein units (uncrosslinked, middle of chain) | cytosol | - | - | -
5'-ribonucleotide phosphohydrolase | H2O + 5'-Ribonucleotide → Phosphate + H+ + Ribonucleoside | cytosol | 3.1.3.5 | - | -
FACOAL140(ISO) | ATP + CoA + H+ + fa1 → PPi + AMP + fa1coa | cytosol | 6.2.1.3 | - | -
FACOAL150(anteiso) | ATP + CoA + H+ + fa4 → PPi + AMP + fa4coa | cytosol | 6.2.1.3 | - | -
FACOAL150(ISO) | ATP + CoA + H+ + fa3 → PPi + AMP + fa3coa | cytosol | 6.2.1.3 | - | -
FACOAL160(ISO) | ATP + CoA + H+ + fa6 → PPi + AMP + fa6coa | cytosol | 6.2.1.3 | - | -
FACOAL170(anteiso) | ATP + CoA + H+ + fa12 → PPi + AMP + fa12coa | cytosol | 6.2.1.3 | - | -
FACOAL170(ISO) | ATP + CoA + H+ + fa11 → PPi + AMP + fa11coa | cytosol | 6.2.1.3 | - | -
Chloride:hydrogen-peroxide oxidoreductase | H2O2 + 2 Cl- + 2 RH ⇌ 2 H2O + 2 RCl | cytosol | 1.11.1.10 | - | -
chloride:hydrogen-peroxide oxidoreductase | H2O2 + Cl- + RH ⇌ 2 H2O + RCl | cytosol | 1.11.1.10 | - | -
Aldehyde:NAD+ oxidoreductase | H2O + NAD + RCHO → NADH + Carboxylic acid + 2 H+ | cytosol | 1.2.1.3 | - | -
3-Acylpyruvate acylhydrolase | H2O + 3-Acylpyruvate → Pyruvate + Carboxylic acid + H+ | cytosol | 3.7.1.5 | - | -
Secondary_alcohol:NAD+ oxidoreductase | NADH + H+ + Ketone → NAD + Secondary alcohol | cytosol | 1.1.1.1 | - | -
L-Histidinal:NAD+ oxidoreductase | 2 NADH + H+ + L-Histidine → H2O + 2 NAD + L-Histidinal | cytosol | 1.1.1.23 | - | -
2-Lysophosphatidylcholine acylhydrolase | 2 H2O + Lecithin → 2 Carboxylic acid + 2 H+ + Glycerophosphocholine | cytosol | 3.1.1.5 | - | -
(S)-2-Hydroxy-acid:oxygen 2-oxidoreductase | O2 + (S)-2-Hydroxyacid → H2O2 + 2-Oxo acid | cytosol | 1.1.3.15 | - | -
rxn05778 | NADH + NH3 + 2-Oxo acid → H2O + NAD + alpha-Amino acid | cytosol | 1.4.1.1, 1.4.1.2, 1.4.1.3, 1.4.1.4, 1.4.1.5, 1.4.1.7, 1.4.1.8, 1.4.1.9, 1.4.1.10, 1.4.1.12, 1.4.1.15, 1.4.1.19, 1.4.1.20 | - | -
rxn05779 | NADPH + NH3 + 2-Oxo acid → H2O + NADP + alpha-Amino acid | cytosol | 1.4.1.1, 1.4.1.2, 1.4.1.3, 1.4.1.4, 1.4.1.5, 1.4.1.7, 1.4.1.8, 1.4.1.9, 1.4.1.10, 1.4.1.12, 1.4.1.15, 1.4.1.19, 1.4.1.20 | - | -
triacylglycerol acylhydrolase | H2O + Triglyceride → Carboxylic acid + H+ + 1,2-Diacyl-sn-glycerol | cytosol | 3.1.1.3, 3.1.1.34, 3.1.1.79 | - | -
1,2-Diacyl-sn-glycerol acylhydrolase | H2O + 1,2-Diacyl-sn-glycerol → Carboxylic acid + H+ + 2-Glyceride | cytosol | 3.1.1.3 | - | -
acyl-[acyl-carrier-protein]:NAD+ oxidoreductase | NADH + H+ + trans-2,3-Dehydroacyl-[acyl-carrier protein] → NAD + Acyl-[acyl-carrier protein] | cytosol | 1.3.1.9 | - | -
NADH:ubiquinone oxidoreductase | NADH + H+ + Q → NAD + QH2 | cytosol | 1.6.5.3 | - | -
Protein-tyrosine-phosphate phosphohydrolase | H2O + Protein tyrosine phosphate → Phosphate + H+ + Protein tyrosine | cytosol | 3.1.3.48 | - | -
rxn06285 | S-Adenosyl-L-methionine + DNA adenine → S-Adenosyl-homocysteine + H+ + DNA 6-methylaminopurine | cytosol | 2.1.1.72 | - | -
tRNA-uridine uracilmutase | tRNA uridine → tRNA pseudouridine | cytosol | 5.4.99.12 | - | -
alpha-L-fucoside fucohydrolase | H2O + alpha-L-Fucoside → Alcohol + L-Fucose | cytosol | 3.2.1.51 | - | -
(3R)-3-Hydroxyacyl-CoA hydro-lyase | (R)-3-Hydroxyacyl-CoA ⇌ H2O + cis-2,3-Dehydroacyl-CoA | cytosol | 4.2.1.17 | - | -
rxn06394 | H2O + GM3 → Neu5Ac + LacCer | cytosol | 3.2.1.18 | - | -
5,10-Methylenetetrahydrofolate:tRNA-UpsiC | 5-10-Methylenetetrahydrofolate + FADH2 + tRNA UpsiC → FAD + Tetrahydrofolate + tRNA TpsiC | cytosol | 2.1.1.74 | - | -
tRNA-guanine:queuine tRNA-ribosyltransferase | Base Q + tRNA guanine → H+ + Guanine + tRNA queuine | cytosol | 2.4.2.29 | - | -
Monoamide of a dicarboxylic acid amidohydrolase | H2O + Monoamide of a dicarboxylic acid → NH3 + Dicarboxylate | cytosol | 3.5.1.3 | - | -